One subsystem of Phenylobacterium-zucineum (paromita98/RECONSTRUCTION-OF-GENOME-SCALE-METABOLIC-MODEL), a genome-scale metabolic model of Phenylobacterium zucineum: 15 reactions and 1 gene.

1. cellobiose glucohydrolase, EC 3.2.1.21
   H2O + CELB -> 2 beta-D-Glucose  (cytosol)
   Genes: NC_011144_1_3347419_3345638

2. cellobiose glucohydrolase, EC 3.2.1.21
   H2O + CELB -> 2 D-Glucose  (cytosol)
   Genes: NC_011144_1_3347419_3345638

3. beta-glucosidase (methyl-alpha-D-glucoside), EC 3.2.1.21
   H2O + alpha-Methyl-D-glucoside <-> D-Glucose + Methanol  (cytosol)
   Genes: NC_011144_1_3347419_3345638

4. beta-glucosidase, EC 3.2.1.21
   H2O + beta-Methylglucoside <-> D-Glucose + Methanol  (cytosol)
   Genes: NC_011144_1_3347419_3345638

5. beta-D-Glucosyl-2-coumarinate glucohydrolase, EC 3.2.1.21
   H2O + beta-D-Glucosyl-2-coumarinate -> D-Glucose + 2-Coumarinate  (cytosol)
   Genes: NC_011144_1_3347419_3345638

6. D-Glucoside glucohydrolase, EC 3.2.1.21
   H2O + D-Glucoside -> D-Glucose + ROH  (cytosol)
   Genes: NC_011144_1_3347419_3345638

7. Cyanoglycoside glucohydrolase, EC 3.2.1.21
   H2O + Cyanoglycoside -> D-Glucose + Cyanohydrin  (cytosol)
   Genes: NC_011144_1_3347419_3345638

8. cellobiose glucohydrolase, EC 3.2.1.21
   H2O + beta-Cellobiose -> 2 beta-D-Glucose  (cytosol)
   Genes: NC_011144_1_3347419_3345638

9. cellobiose glucohydrolase, EC 3.2.1.21
   H2O + alpha-Cellobiose -> 2 ALPHA-D-GLUCOSE  (cytosol)
   Genes: NC_011144_1_3347419_3345638

10. Cyanoglycoside glucohydrolase, EC 3.2.1.21
   H2O + Cyanoglycoside -> beta-D-Glucose + Cyanohydrin  (cytosol)
   Genes: NC_011144_1_3347419_3345638

11. Cyanoglycoside glucohydrolase, EC 3.2.1.21
   H2O + Cyanoglycoside -> Cyanohydrin + ALPHA-D-GLUCOSE  (cytosol)
   Genes: NC_011144_1_3347419_3345638

12. beta-D-Glucosyl-2-coumarinate glucohydrolase, EC 3.2.1.21
   H2O + beta-D-Glucosyl-2-coumarinate -> beta-D-Glucose + 2-Coumarinate  (cytosol)
   Genes: NC_011144_1_3347419_3345638

13. beta-D-Glucosyl-2-coumarinate glucohydrolase, EC 3.2.1.21
   H2O + beta-D-Glucosyl-2-coumarinate -> 2-Coumarinate + ALPHA-D-GLUCOSE  (cytosol)
   Genes: NC_011144_1_3347419_3345638

14. 1,4-beta-D-Glucan glucohydrolase, EC 3.2.1.21
   H2O + Cellulose -> beta-D-Glucose  (cytosol)
   Genes: NC_011144_1_3347419_3345638

15. Extracellular cellulose degradation, EC 3.2.1.21
   499 H2O + Cellulose-e0 -> 500 D-Glucose  (extracellular space)
   Genes: NC_011144_1_3347419_3345638

Subsystem: linustatin bioactivation